Streptomycin biosynthesis in Acetobacter pasteurianus (strain NBRC 3283 / LMG 1513 / CCTM 1153)
Subsystem of Path2Models BMID000000141044, a genome-scale metabolic model of Acetobacter pasteurianus (strain NBRC 3283 / LMG 1513 / CCTM 1153). It holds 7 reactions and 19 genes.
The model assigns no subsystems; reactions are grouped by the KEGG pathway of their KEGG reaction, so a group may be only a fragment of its pathway. Arrows are two-way because the pipeline did not curate directions.

1. dTDP-6-deoxy-L-talose:NADP+ 4-oxidoreductase (MNXR19172_i), EC 1.1.1.133, 1.1.1.134
   H(+) + dTDP-4-dehydro-6-deoxy-L-mannose(2-) + NADPH <-> NADP(+) + dTDP-6-deoxy-beta-L-mannose  (intracellular)
   Genes: APA01_25930 or MetaCyc_GI0T_2598_MONOMER

2. dTDP-4-dehydro-6-deoxy-D-glucose 3,5-epimerase (MNXR20325_i), EC 5.1.3.13
   dTDP-4-dehydro-6-deoxy-L-mannose(2-) <-> dTDP-4-dehydro-6-deoxy-alpha-D-glucose  (intracellular)
   Genes: APA01_25920 or MetaCyc_GI0T_2597_MONOMER

3. dTDPglucose 4,6-hydro-lyase (MNXR5009_i), EC 4.2.1.46
   H2O + dTDP-4-dehydro-6-deoxy-alpha-D-glucose <-> dTDP-alpha-D-glucose  (intracellular)
   Genes: APA01_18080 or APA01_25900 or MetaCyc_GI0T_1810_MONOMER or MetaCyc_GI0T_2595_MONOMER

4. dTTP:alpha-D-glucose-1-phosphate thymidylyltransferase (MNXR31449_i), EC 2.7.7.24, 2.7.7.33
   H(+) + diphosphate(3-) + dTDP-alpha-D-glucose <-> H(+) + dTTP(3-) + alpha-D-glucose 1-phosphate(2-)  (intracellular)
   Genes: APA01_18070 or APA01_25910 or MetaCyc_GI0T_1800_MONOMER or MetaCyc_GI0T_1809_MONOMER or MetaCyc_GI0T_2596_MONOMER

5. alpha-D-Glucose 1-phosphate 1,6-phosphomutase (MNXR53829_i), EC 5.4.2.2, 5.4.2.5
   beta-D-glucose 6-phosphate(2-) <-> alpha-D-glucose 1-phosphate(2-)  (intracellular)
   Genes: APA01_15810

6. 1D-myo-inositol-3-phosphate lyase (isomerizing) (MNXR60386_i), EC 5.5.1.4
   beta-D-glucose 6-phosphate(2-) <-> 1D-myo-inositol 3-phosphate(2-)  (intracellular)

7. 1D-myo-Inositol 3-phosphate phosphohydrolase (MNXR3546_i), EC 3.1.3.25
   H2O + 1D-myo-inositol 3-phosphate(2-) <-> myo-inositol + phosphate  (intracellular)
   Genes: APA01_11700 or APA01_17820 or MetaCyc_GI0T_1172_MONOMER or MetaCyc_GI0T_1192_MONOMER or MetaCyc_GI0T_1784_MONOMER

Genes: APA01_11700, APA01_17820, MetaCyc_GI0T_1172_MONOMER, MetaCyc_GI0T_1192_MONOMER, MetaCyc_GI0T_1784_MONOMER, APA01_25930, MetaCyc_GI0T_2598_MONOMER, APA01_25920, MetaCyc_GI0T_2597_MONOMER, APA01_18080, APA01_25900, MetaCyc_GI0T_1810_MONOMER, MetaCyc_GI0T_2595_MONOMER, APA01_18070, APA01_25910, MetaCyc_GI0T_1800_MONOMER, MetaCyc_GI0T_1809_MONOMER, MetaCyc_GI0T_2596_MONOMER, APA01_15810